TCA cycle I (prokaryotic) in an organism or community that the file does not name
Subsystem of Generated by homology with MetaCyc database (JunGeng/Microbiota-D3), a genome-scale metabolic model of an organism or community that the file does not name. It holds 3 reactions and 3 genes.

reaction | equation | compartment | EC | gene rule | PMID
FUMHYDR-RXN: fumarase;fumarate hydratase;fumarase C;fumarase A;fumarase B | (S)-malate ⇌ fumarate + H2O | system | 4.2.1.2 | WP_004607121.1 | -
CITSYN-RXN: citrate synthase | acetyl-CoA + oxaloacetate + H2O → citrate + CoA + H+ | system | 2.3.3.16, 2.3.3.1 | WP_009248941.1 | -
ISOCITDEH-RXN: isocitrate dehydrogenase;NADP-dependent isocitrate dehydrogenase;NADP+-dependent isocitrate dehydrogenase | NADP+ + D-threo-isocitrate ⇌ 2-oxoglutarate + CO2 + NADPH | system | 1.1.1.42 | WP_004606171.1 | -

Genes: WP_004607121.1, WP_009248941.1, WP_004606171.1